SRR9275422.asm1 (Gibbons-Lab/2021_microbiome_course_data): Fatty Acid Metabolism
Organism: an organism or community that the file does not name
22 reactions and 8 genes.
The model file names no subsystems; reactions are grouped by the subsystem or pathway that their identifiers have in BiGG, VMH, KEGG or MetaCyc, so a group may be only a fragment of its pathway.

1. 2 4 dienoyl CoA reductase
   2 trans 4 cis decadienoyl CoA + H+ + NADPH => Trans-Dec-2-enoyl-CoA + NADP+  (cytosol)
   Genes: k141_5_26

2. Linoleoyl-CoA hydrolase (18:2(9Z,12Z)), EC 3.1.2.2
   H2O + Linoleic coenzyme A => CoA + H+ + Linoleic acid (all cis C18:2) n-6  (cytosol)
   Genes: k141_16_282
   Rhea 40143, 40144; KEGG R08177; MetaNetX MNXR99136

3. Fatty acid  CoA ligase  tetradecenoate, EC 6.2.1.3
   ATP + CoA + Tetradecenoate (n-C14:1) => AMP + Diphosphate + Tetradecenoyl-CoA (n-C14:1CoA)  (cytosol)
   Genes: k141_13_86 or k141_8_114 or k141_8_173
   MetaNetX MNXR99148

4. Acyl CoA dehydrogenase  cis tetradec 7 enoyl CoA
   FAD + Tetradecenoyl-CoA (n-C14:1CoA) <=> FADH2 + Trans cis tetradeca 2 7 dienoyl CoA  (cytosol)

5. Fatty acid  CoA ligase  hexanoate
   ATP + CoA + Hexanoate (n-C6:0) => AMP + Hexanoyl-CoA (n-C6:0CoA) + Diphosphate  (cytosol)

6. Palmitoyl Coenzyme A Hydrolase
   H2O + Vaccenyl coenzyme A => CoA + H+ + Vaccenic acid  (cytosol)
   Genes: k141_16_282

7. Malonyl-CoA Decarboxylase cytoplasmic, EC 4.1.1.9
   H+ + Malonyl CoA => Acetyl-CoA + CO2  (cytosol)
   Genes: k141_21_2 and k141_21_3
   Rhea 18781, 18782; KEGG R00233; MetaNetX MNXR101412

8. Fatty acid synthase  n C80   lumped reaction, EC 2.3.1.85
   Acetyl-CoA + 8 H+ + 3 Malonyl CoA + 6 NADPH => 3 CO2 + 4 CoA + 2 H2O + 6 NADP+ + Octanoate (n-C8:0)  (cytosol)
   Genes: k141_21_4
   MetaNetX MNXR99416

9. Fatty acid synthase  n C100, EC 2.3.1.85
   3 H+ + Malonyl CoA + 2 NADPH + Octanoate (n-C8:0) => CO2 + CoA + Decanoate (n-C10:0) + H2O + 2 NADP+  (cytosol)
   Genes: k141_21_4
   MetaNetX MNXR99382

10. Fatty acid synthase  n C120, EC 2.3.1.85
   Decanoate (n-C10:0) + 3 H+ + Malonyl CoA + 2 NADPH => CO2 + CoA + Dodecanoate (n-C12:0) + H2O + 2 NADP+  (cytosol)
   Genes: k141_21_4
   MetaNetX MNXR99386

11. Fatty acid synthase  n C140, EC 2.3.1.85
   Dodecanoate (n-C12:0) + 3 H+ + Malonyl CoA + 2 NADPH => CO2 + CoA + H2O + 2 NADP+ + Tetradecanoate (n-C14:0)  (cytosol)
   Genes: k141_21_4
   MetaNetX MNXR99390

12. Fatty acid synthase  n C160, EC 2.3.1.85
   3 H+ + Malonyl CoA + 2 NADPH + Tetradecanoate (n-C14:0) => CO2 + CoA + H2O + Hexadecanoate (n-C16:0) + 2 NADP+  (cytosol)
   Genes: k141_21_4
   MetaNetX MNXR99396

13. Fatty acid synthase  n C180, EC 2.3.1.85
   3 H+ + Hexadecanoate (n-C16:0) + Malonyl CoA + 2 NADPH => CO2 + CoA + H2O + 2 NADP+ + Octadecanoate (n-C18:0)  (cytosol)
   Genes: k141_21_4
   MetaNetX MNXR99402

14. Fatty acid oxidation (octadecanoate)
   ATP + 9 CoA + 8 FAD + 8 H2O + 8 NAD+ + Octadecanoate (n-C18:0) => 9 Acetyl-CoA + AMP + 8 FADH2 + 8 H+ + 8 NADH + Diphosphate  (cytosol)
   MetaNetX MNXR99259

15. Fatty acid synthase  n C181
   4 H+ + Hexadecanoate (n-C16:0) + Malonyl CoA + 3 NADPH + O2 => CO2 + CoA + 3 H2O + 3 NADP+ + Octadecenoate (n-C18:1)  (cytosol)
   Genes: k141_21_4
   MetaNetX MNXR99406

16. Fatty acid synthase  n C161
   4 H+ + Malonyl CoA + 3 NADPH + O2 + Tetradecanoate (n-C14:0) => CO2 + CoA + 3 H2O + Hexadecenoate (n-C16:1) + 3 NADP+  (cytosol)
   Genes: k141_21_4
   MetaNetX MNXR99400

17. FAO11
   ATP + 8 CoA + 6 FAD + 7 H2O + Hexadecenoate (n-C16:1) + 7 NAD+ => 8 Acetyl-CoA + AMP + 6 FADH2 + 7 H+ + 7 NADH + Diphosphate  (cytosol)
   MetaNetX MNXR99247

18. Long-Chain-Fatty-Acid Coenzyme A Ligase
   ATP + CoA + Dodecanoate (n-C12:0) => AMP + Dodecanoyl-CoA (n-C12:0CoA) + Diphosphate  (cytosol)
   Genes: k141_13_86 or k141_8_114 or k141_8_173

19. Fatty acid CoA thioesterase  pentanoate
   H2O + Pentanoyl-CoA => CoA + H+ + Pentanoate  (cytosol)
   Genes: k141_16_282

20. Fatty acid  CoA ligase  pentanoate
   ATP + CoA + Pentanoate => AMP + Diphosphate + Pentanoyl-CoA  (cytosol)

21. Fatty acid CoA thioesterase  heptanoate
   H2O + Heptanoyl-COA => CoA + H+ + Heptanoate  (cytosol)
   Genes: k141_16_282

22. Acyl-CoA synthetase (7:0)
   ATP + CoA + Heptanoate => AMP + Heptanoyl-COA + Diphosphate  (cytosol)
   Genes: k141_13_86 or k141_8_114